Glycolysis / Gluconeogenesis in Desulfomicrobium orale DSM 12838
Subsystem of EMBL GEMs Desulfomicrobium orale DSM 12838, a genome-scale metabolic model of Desulfomicrobium orale DSM 12838. It holds 20 reactions and 25 genes.
The model file names no subsystems; reactions are grouped by the subsystem or pathway that their identifiers have in BiGG, VMH, KEGG or MetaCyc, so a group may be only a fragment of its pathway.

1. Alcohol dehydrogenase (ethanol, NADP) (ALCD2y), EC 1.1.1.1, 1.1.1.184, 1.1.1.2
   Ethanol + NADP+ ⇌ Acetaldehyde + H+ + NADPH  (cytosol)
   Genes: WP_066605026.1

2. Enolase (ENO), EC 4.2.1.11
   D-Glycerate 2-phosphate ⇌ H2O + Phosphoenolpyruvate  (cytosol)
   Genes: WP_066603422.1

3. Pyruvate kinase (PYK), EC 2.7.1.40
   ADP + H+ + Phosphoenolpyruvate → ATP + Pyruvate  (cytosol)
   Genes: WP_066604371.1 or WP_066608753.1

4. Phosphoenolpyruvate synthase (PPS), EC 2.7.9.2
   ATP + H2O + Pyruvate → AMP + 2 H+ + Phosphoenolpyruvate + Phosphate  (cytosol)
   Genes: WP_066608810.1

5. Phosphoglycerate mutase (PGM), EC 5.4.2.12
   D-Glycerate 2-phosphate ⇌ 3-Phospho-D-glycerate  (cytosol)
   Genes: WP_066602053.1 or WP_066602594.1 or WP_066607813.1

6. Phosphoglycerate kinase (PGK), EC 2.7.2.3
   3-Phospho-D-glycerate + ATP ⇌ 3-Phospho-D-glyceroyl phosphate + ADP  (cytosol)
   Genes: WP_066605548.1

7. Glyceraldehyde-3-phosphate dehydrogenase (GAPD), EC 1.2.1.59
   Glyceraldehyde 3-phosphate + NAD+ + Phosphate ⇌ 3-Phospho-D-glyceroyl phosphate + H+ + NADH  (cytosol)
   Genes: WP_066603487.1

8. Glyceraldehyde-3-phosphate dehydrogenase (NAD(P)+) (phosphorylating) (GAPDi_nadp), EC 1.2.1.59
   3-Phospho-D-glyceroyl phosphate + H+ + NADPH → Glyceraldehyde 3-phosphate + NADP+ + Phosphate  (cytosol)
   Genes: WP_066603487.1

9. Fructose-bisphosphate aldolase (FBA), EC 4.1.2.13
   D-Fructose 1,6-bisphosphate ⇌ Dihydroxyacetone phosphate + Glyceraldehyde 3-phosphate  (cytosol)
   Genes: WP_066604263.1 or WP_066604610.1

10. Triose-phosphate isomerase (TPI), EC 5.3.1.1
   Dihydroxyacetone phosphate ⇌ Glyceraldehyde 3-phosphate  (cytosol)
   Genes: WP_066605548.1 or WP_066605552.1

11. Fructose-bisphosphatase (FBP), EC 3.1.3.11
   D-Fructose 1,6-bisphosphate + H2O → D-Fructose 6-phosphate + Phosphate  (cytosol)
   Genes: WP_066606228.1 or WP_066608877.1

12. Phosphofructokinase (PFK), EC 2.7.1.11
   ATP + D-Fructose 6-phosphate → ADP + D-Fructose 1,6-bisphosphate + H+  (cytosol)
   Genes: WP_066609016.1

13. Glucose-6-phosphate isomerase (PGI), EC 5.3.1.9
   D-Glucose 6-phosphate ⇌ D-Fructose 6-phosphate  (cytosol)
   Genes: WP_066603395.1

14. Glucose-6-phosphate phosphatase (G6PP), EC 3.1.3.9
   D-Glucose 6-phosphate + H2O → D-Glucose + Phosphate  (cytosol)
   Genes: WP_066601651.1

15. Hexokinase (D-glucose:ATP) (HEX1), EC 2.7.1.2
   ATP + D-Glucose → ADP + D-Glucose 6-phosphate + H+  (cytosol)
   Genes: WP_066607464.1

16. 1,4-alpha-glucan branching enzyme (glycogen -> bglycogen) (GLBRAN2), EC 2.4.1.18
   Glycogen → Branching glycogen  (cytosol)
   Genes: WP_066604065.1

17. Glycogen phosphorylase (GLCP2), EC 2.4.1.1
   Branching glycogen + Phosphate → D-Glucose 1-phosphate  (cytosol)
   Genes: WP_066607852.1

18. Glucose-1-phosphate adenylyltransferase (GLGC), EC 2.7.7.27
   ATP + D-Glucose 1-phosphate + H+ → ADPglucose + Diphosphate  (cytosol)
   Genes: WP_066602651.1

19. Glycogen synthase (ADPGlc) (GLCS1), EC 2.4.1.21
   ADPglucose → ADP + Glycogen + H+  (cytosol)
   Genes: WP_066606700.1 or WP_083517814.1

20. Glycogen phosphorylase (GLCP)
   Glycogen + Phosphate → D-Glucose 1-phosphate  (cytosol)
   Genes: WP_066604065.1 or WP_066604535.1 or WP_066607852.1

Genes: WP_066605026.1, WP_066603422.1, WP_066604263.1, WP_066604610.1, WP_066606228.1, WP_066608877.1, WP_066601651.1, WP_066603487.1, WP_066604065.1, WP_066604535.1, WP_066607852.1, WP_066606700.1, WP_083517814.1, WP_066602651.1, WP_066607464.1, WP_066609016.1, WP_066603395.1, WP_066605548.1, WP_066602053.1, WP_066602594.1, WP_066607813.1, WP_066608810.1, WP_066604371.1, WP_066608753.1, WP_066605552.1